Generated by homology with MetaCyc database (JunGeng/Microbiota-D3): glyoxylate assimilation
Organism: an organism or community that the file does not name
3 reactions and 4 genes.

1. carbonic anhydrase;carbonate dehydratase;beta-carbonic anhydrase, EC 4.2.1.1
   hydrogencarbonate + H+ <-> CO2 + H2O  (system)
   Genes: WP_003500354.1
   Evidence: PMID 2433278

2. acetyl-CoA carboxyltransferase;acetyl-CoA carboxylase;acetyl-CoA carboxytransferase;acetyl/propionyl-coa carboxylase alpha chain;Biotin carboxylase;acetyl CoA carboxytransferase, EC 2.1.3.15
   acetyl-CoA + a [BCCP dimer]-N6-carboxybiotinyl-L-lysine -> malonyl-CoA + a [BCCP dimer]-N6-biotinyl-L-lysine  (system)
   Genes: WP_003498420.1 or WP_024738102.1

3. biotin carboxylase;Biotin carboxylase, EC 6.3.4.14
   ATP + hydrogencarbonate + a [BCCP dimer]-N6-biotinyl-L-lysine -> ADP + H+ + phosphate + a [BCCP dimer]-N6-carboxybiotinyl-L-lysine  (system)
   Genes: WP_003498427.1 or WP_024738102.1

Genes: WP_003500354.1, WP_003498420.1, WP_024738102.1, WP_003498427.1